One subsystem of 2676754.3 (emmamglass/bacterialvaginosis_interactions), a genome-scale metabolic model of Bifidobacteriaceae bacterium NR002: 9 reactions and 6 genes.
The model file names no subsystems; reactions are grouped by the subsystem or pathway that their identifiers have in BiGG, VMH, KEGG or MetaCyc, so a group may be only a fragment of its pathway.
The model names genes by KEGG entries, such as tfr:BR63_04245. These are probably homologs, not this organism's own genes.

- NADH + 1-Hydroxy-2-methyl-2-butenyl 4-diphosphate + H+ => NAD + DMAPP + H2O in the cytosol. (E)-4-hydroxy-3-methylbut-2-en-1-yl diphosphate reductase (EC 1.17.1.2), encoded by tfr:BR63_04245.
- Isopentenyldiphosphate + DMAPP => PPi + H+ + Geranyldiphosphate in the cytosol. (2E,6E)-farnesyl diphosphate synthetase (EC 2.5.1.1), encoded by gva:HMPREF0424_0690.
- Geranyldiphosphate + Isopentenyldiphosphate => Farnesyldiphosphate + PPi + H+ in the cytosol. (2E,6E)-farnesyl diphosphate synthase (EC 2.5.1.10), encoded by gva:HMPREF0424_0690.
- Isopentenyldiphosphate + Farnesyldiphosphate => Geranylgeranyl diphosphate + PPi + H+ in the cytosol. Trans,Trans-Farnesyl-Diphosphate:Isopentenyl-Diphosphate Farnesyltranstransferase (EC 2.5.1.29), encoded by gva:HMPREF0424_0690.
- Isopentenyldiphosphate <=> DMAPP in the cytosol. Isopentenylpyrophosphate Isomerase (EC 5.3.3.2), encoded by gva:HMPREF0424_0314.
- NADPH + H+ + 1-Hydroxy-2-methyl-2-butenyl 4-diphosphate => NADP + Isopentenyldiphosphate + H2O in the cytosol. (E)-4-hydroxy-3-methylbut-2-en-1-yl diphosphate reductase (EC 1.17.1.2), encoded by tfr:BR63_04245.
- trans,trans,cis-Geranylgeranyl diphosphate + 7 Isopentenyldiphosphate => 7 PPi + 7 H+ + Bactoprenyl diphosphate in the cytosol. Di-Trans,Poly-Cis-Decaprenyl-Diphosphate:Isopentenyl-Diphosphate (EC 2.5.1.31), encoded by gvg:HMPREF0421_20508.
- Mevalonic acid + 2 NAD + CoA <=> 2 NADH + 2 H+ + HMG-CoA in the cytosol. Hydroxymethylglutaryl-Coa Reductase (EC 1.1.1.88), encoded by gva:HMPREF0424_0360.
- 5-diphosphomevalonate + ATP => Isopentenyldiphosphate + ADP + Phosphate + CO2 in the cytosol. Atp:(R)-5-Diphosphomevalonate Carboxy-Lyase (Adding Atp; Isopentenyl-Diphosphate-Forming) (EC 4.1.1.33), encoded by gva:HMPREF0424_0313.

Subsystem: Terpenoid backbone biosynthesis